Phospholipid Biosynthesis CL(14:0/16:0/16:1(9Z)/14:0) (SMP0595548, PW633350)

Organism: Xanthomonas campestris
Category: Metabolite Pathway / Metabolic
Propagated by homology from SMP0001052

Description
Phospholipids are membrane components in E. coli. The major phospholipids of E. coli are phosphatidylethanolamine, phosphatidylglycerol, and cardiolipin. All phospholipids contain sn-glycerol-3-phosphate esterified with fatty acids at the sn-1 and sn-2 positions. The reaction starts from a glycerone phosphate (dihydroxyacetone phosphate) produced in glycolysis. The glycerone phosphate is transformed into an sn-glycerol 3-phosphate (glycerol 3 phosphate) by NADPH-driven glycerol-3-phosphate dehydrogenase. sn-Glycerol 3-phosphate is transformed to a 1-acyl-sn-glycerol 3-phosphate (lysophosphatidic acid). This can be achieved by an sn-glycerol-3-phosphate acyltransferase that interacts either with a long-chain acyl-CoA or with an acyl-[acp]. The 1-acyl-sn-glycerol 3-phosphate is transformed into a 1,2-diacyl-sn-glycerol 3-phosphate (phosphatidic acid) through a 1-acylglycerol-3-phosphate O-acyltransferase. This compound is then converted into a CPD-diacylglycerol through a CTP phosphatidate cytididyltransferase. CPD-diacylglycerol can be transformed either into an L-1-phosphatidylserine or an L-1-phosphatidylglycerol-phosphate through a phosphatidylserine synthase or a phosphatidylglycerophosphate synthase, respectively. The L-1-phosphatidylserine transforms into L-1-phosphatidylethanolamine through a phosphatidylserine decarboxylase. On the other hand, L-1-phosphatidylglycerol-phosphate gets transformed into an L-1-phosphatidyl-glycerol through a phosphatidylglycerophosphatase. These 2 products combine to produce a cardiolipin and an ethanolamine. The L-1 phosphatidyl-glycerol can also interact with cardiolipin synthase resulting in a glycerol and a cardiolipin.

Proteins
Glycerol-3-phosphate dehydrogenase [NAD(P)+]; Glycerol-3-phosphate acyltransferase; 1-acyl-sn-glycerol-3-phosphate acyltransferase; Phosphatidate cytidylyltransferase; Phosphatidylserine decarboxylase proenzyme; CDP-diacylglycerol--glycerol-3-phosphate 3-phosphatidyltransferase; Cardiolipin synthase B; Cardiolipin synthase; Pyruvate dehydrogenase

Genes in the diagram
gpsA, plsB, plsC, cdsA, psd, GGR62_002526, HG421_03625, LLE72_022925, clsB, GGR62_000620

Metabolites
8-Oxo-dGTP; acyl-[acp] ; a holo-[acyl-carrier protein]; Carbon dioxide; CDP-DG(14:0/16:0); CDP-DG(16:1(9Z)/14:0); CL(14:0/16:0/16:1(9Z)/14:0); Coenzyme A; Cytidine monophosphate; Cytidine triphosphate; Dihydroxyacetone phosphate; diphosphate; Ethanolamine; Glycerol; Glycerol 3-phosphate; Hydrogen Ion; L-Serine; LysoPA(14:0/0:0); NADP; NADPH; PA(14:0/16:0); PE(14:0/16:0); PG(14:0/16:0); PG(16:1(9Z)/14:0); PGP(16:1(9Z)/14:0); Phosphate; phosphatidate; Protein; PS(14:0/16:0); Pyrophosphate; Tetradecanoyl-CoA ; Water

Reactions among these elements
1. acyl-[acp]  + Glycerol 3-phosphate => a holo-[acyl-carrier protein] + LysoPA(14:0/0:0); enzyme: glycerol-3-phosphate acyltransferase
2. PG(16:1(9Z)/14:0) + PG(14:0/16:0) => Glycerol + CL(14:0/16:0/16:1(9Z)/14:0); enzyme: cardiolipin synthase
3. PA(14:0/16:0) + Hydrogen Ion + Cytidine triphosphate => Pyrophosphate + CDP-DG(14:0/16:0); enzyme: Phosphatidate cytidylyltransferase
4. Tetradecanoyl-CoA  + Glycerol 3-phosphate => Coenzyme A + LysoPA(14:0/0:0); enzyme: Glycerol-3-phosphate acyltransferase, glycerol-3-phosphate acyltransferase